A KEGG organism pathway
Organism: Eubacterium siraeum 70/3 (Prokaryotes > Bacteria > Clostridia > unclassified Oscillospiraceae)
Projected from a reference pathway through KEGG orthologs, so not all of it need apply to this organism.

Reaction sequence 1 (genes listed for only part of it):
1) L-Aspartate => 4-Phospho-L-aspartate. ATP + L-Aspartate <=> ADP + 4-Phospho-L-aspartate (R00480, EC 2.7.2.4). Catalysed by aspartate kinase: EUS_22560.
2) 4-Phospho-L-aspartate => L-Aspartate 4-semialdehyde. L-Aspartate 4-semialdehyde + Orthophosphate + NADP+ <=> 4-Phospho-L-aspartate + NADPH + H+ (R02291, EC 1.2.1.11). Catalysed by aspartate-semialdehyde dehydrogenase: EUS_09570.
3) L-Aspartate 4-semialdehyde => (2S,4S)-4-Hydroxy-2,3,4,5-tetrahydrodipicolinate. L-Aspartate 4-semialdehyde + Pyruvate <=> (2S,4S)-4-Hydroxy-2,3,4,5-tetrahydrodipicolinate + H2O (R10147, EC 4.3.3.7). Catalysed by 4-hydroxy-tetrahydrodipicolinate synthase: EUS_09560.
4) (2S,4S)-4-Hydroxy-2,3,4,5-tetrahydrodipicolinate => 2,3,4,5-Tetrahydrodipicolinate. 2,3,4,5-Tetrahydrodipicolinate + NAD+ + H2O <=> (2S,4S)-4-Hydroxy-2,3,4,5-tetrahydrodipicolinate + NADH + H+ (R04198, EC 1.17.1.8). Catalysed by 4-hydroxy-tetrahydrodipicolinate reductase: EUS_09550. Alternatively: 2,3,4,5-Tetrahydrodipicolinate + NADP+ + H2O <=> (2S,4S)-4-Hydroxy-2,3,4,5-tetrahydrodipicolinate + NADPH + H+ (R04199, EC 1.17.1.8). Catalysed by 4-hydroxy-tetrahydrodipicolinate reductase: EUS_09550.
5) 2,3,4,5-Tetrahydrodipicolinate => N-Succinyl-2-L-amino-6-oxoheptanedioate. Reaction R04365. No gene is listed for this step.
6) N-Succinyl-2-L-amino-6-oxoheptanedioate <=> N-Succinyl-LL-2,6-diaminoheptanedioate. N-Succinyl-LL-2,6-diaminoheptanedioate + 2-Oxoglutarate <=> N-Succinyl-2-L-amino-6-oxoheptanedioate + L-Glutamate (R04475, EC 2.6.1.17). Catalysed by acetylornithine/N-succinyldiaminopimelate aminotransferase: EUS_16070.
7) N-Succinyl-LL-2,6-diaminoheptanedioate => LL-2,6-Diaminoheptanedioate. N-Succinyl-LL-2,6-diaminoheptanedioate + H2O <=> Succinate + LL-2,6-Diaminoheptanedioate (R02734, EC 3.5.1.18). Catalysed by succinyl-diaminopimelate desuccinylase: EUS_13960.
8) LL-2,6-Diaminoheptanedioate <=> meso-2,6-Diaminoheptanedioate. Reaction R02735. No gene is listed for this step.
9) meso-2,6-Diaminoheptanedioate => L-Lysine. meso-2,6-Diaminoheptanedioate <=> L-Lysine + CO2 (R00451, EC 4.1.1.20). Catalysed by diaminopimelate decarboxylase: EUS_16800.

Further reactions:
  2-Oxoadipate <=> L-2-Aminoadipate. L-2-Aminoadipate + 2-Oxoglutarate <=> 2-Oxoadipate + L-Glutamate (R01939, EC 2.6.1.39). Catalysed by 2-aminoadipate transaminase: EUS_22600.
  2,3,4,5-Tetrahydrodipicolinate <=> LL-2,6-Diaminoheptanedioate. LL-2,6-Diaminoheptanedioate + 2-Oxoglutarate <=> 2,3,4,5-Tetrahydrodipicolinate + L-Glutamate + H2O (R07613, EC 2.6.1.83). Catalysed by LL-diaminopimelate aminotransferase: EUS_01380.
  UDP-N-acetylmuramoyl-L-alanyl-gamma-D-glutamyl-meso-2,6-diaminopimelate => UDP-N-acetylmuramoyl-L-alanyl-D-glutamyl-6-carboxy-L-lysyl-D-alanyl-D-alanine. ATP + UDP-N-acetylmuramoyl-L-alanyl-gamma-D-glutamyl-meso-2,6-diaminopimelate + D-Alanyl-D-alanine <=> ADP + Orthophosphate + UDP-N-acetylmuramoyl-L-alanyl-D-glutamyl-6-carboxy-L-lysyl-D-alanyl-D-alanine (R04617, EC 6.3.2.10). Catalysed by UDP-N-acetylmuramoyl-tripeptide--D-alanyl-D-alanine ligase: EUS_04920.
  L-Homoserine <=> L-Aspartate 4-semialdehyde. L-Homoserine + NAD+ <=> L-Aspartate 4-semialdehyde + NADH + H+ (R01773, EC 1.1.1.3). Catalysed by homoserine dehydrogenase: EUS_07820.
  L-Homoserine <=> L-Aspartate 4-semialdehyde. L-Homoserine + NADP+ <=> L-Aspartate 4-semialdehyde + NADPH + H+ (R01775, EC 1.1.1.3). Catalysed by homoserine dehydrogenase: EUS_07820.

This pathway is Lysine biosynthesis - Eubacterium siraeum 70/3.
KEGG pathway esu00300
Class: Metabolism > Amino acid metabolism
